Organism: Mus musculus
Category: Metabolic
Propagated by homology from PW034357

Reactions among these elements:
1. Dihydroxyacetone phosphate + NADH => Glycerol 3-phosphate + NAD; catalysed by Glycerol-3-phosphate dehydrogenase [NAD(+)], cytoplasmic (Gpd1)
2. Nonadecanoyl-CoA + Glycerol 3-phosphate => Coenzyme A + LysoPA(19:0/0:0); catalysed by Glycerol-3-phosphate acyltransferase (Gpam), glycerol-3-phosphate acyltransferase
3. LysoPA(19:0/0:0) + Anteisoheneicosanoyl-CoA => Coenzyme A + PA(19:0/a-21:0); catalysed by 1-Acyl-sn-glycerol-3-phosphate acyltransferase (Agpat2)
4. PA(19:0/a-21:0) + Water => DG(19:0/a-21:0/0:0) + Phosphate; catalysed by Phosphatidate phosphatase (Lpin1)
5. DG(19:0/a-21:0/0:0) + Eicosanoyl-CoA => TG(19:0/a-21:0/20:0) + Coenzyme A; catalysed by Diacylglycerol O-acyltransferase

Proteins:
Glycerol-3-phosphate dehydrogenase [NAD(+)], cytoplasmic (Gpd1, P13707); Glycerol-3-phosphate dehydrogenase [NAD(+)], cytoplasmic (Gpd1, Q5DTS5); Glycerol-3-phosphate acyltransferase; 1-acyl-sn-glycerol-3-phosphate acyltransferase

Genes in the diagram:
Gpam, Agpat1, Lpin1, Dgat1

Metabolites:
Anteisoheneicosanoyl-CoA; Coenzyme A; DG(19:0/a-21:0/0:0); Dihydroxyacetone phosphate; Eicosanoyl-CoA; Glycerol 3-phosphate; Hydrogen Ion; LysoPA(19:0/0:0); NAD; NADH; Nonadecanoyl-CoA; PA(19:0/a-21:0); Phosphate; TG(19:0/a-21:0/20:0); Water

Summary:
A triglyceride (TG, triacylglycerol, TAG, or triacylglyceride) is an ester derived from glycerol and three fatty acids. Triglycerides are the main constituents of body fat in humans and other animals, as well as vegetable fat. They are also present in the blood to enable the bidirectional transference of adipose fat and blood glucose from the liver, and are a major component of human skin oils. (Wikipedia) De novo biosynthesis of triglycerides is also known as the phosphatidic acid pathway, and it is mainly associated with the liver and adipose tissue. All membrane-localized enzymes are coloured dark green in the image. First, dihydroxyacetone phosphate (or glycerone phosphate) from glycolysis is used by the cytosolic enzyme glycerol-3-phosphate dehydrogenase [NAD(+)] to synthesize sn-glycerol 3-phosphate. Second, the mitochondrial outer membrane enzyme glycerol-3-phosphate acyltransferase esterifies an acyl-group to the sn-1 position of sn-glycerol 3-phosphate to form 1-acyl-sn-glycerol 3-phosphate (lysophosphatidic acid or LPA). The next three steps are localized to the endoplasmic reticulum membrane. The enzyme 1-acyl-sn-glycerol-3-phosphate acyltransferase converts LPA into phosphatidic acid (1,2-diacyl-sn-glycerol 3-phosphate) by esterifying an acyl-group to the sn-2 position of the glycerol backbone. Next, magnesium-dependent phosphatidate phosphatase catalyzes the conversion of phosphatidic acid into diacylglycerol. Last, the enzyme diacylglycerol O-acyltransferase synthesizes triacylglycerol from diacylglycerol and a fatty acyl-CoA.

Pathway: De Novo Triacylglycerol Biosynthesis TG(19:0/a-21:0/20:0) (PW142125)